One subsystem of Bordetella pertussis Tohama I SEED model (ModelSEED/ProjectNotebooks), a genome-scale metabolic model of Bordetella pertussis Tohama I: 3 reactions and 2 genes.

reaction | equation | compartment | EC | gene rule | PMID
MECDPDH | NADH + H+ + 2-C-methyl-D-erythritol2-4-cyclodiphosphate -> H2O + NAD + 1-Hydroxy-2-methyl-2-butenyl 4-diphosphate | cytosol | - | peg.1921 | -
1-hydroxy-2-methyl-2-(E)-butenyl 4-diphosphate reductase (ipdp) | NADH + H+ + 1-Hydroxy-2-methyl-2-butenyl 4-diphosphate -> H2O + NAD + Isopentenyldiphosphate | cytosol | 1.17.1.2 | peg.1087 | -
1-hydroxy-2-methyl-2-(E)-butenyl 4-diphosphate reductase (dmpp) | NADH + H+ + 1-Hydroxy-2-methyl-2-butenyl 4-diphosphate -> H2O + NAD + DMAPP | cytosol | 1.17.1.2 | peg.1087 | -

Subsystem: Isoprenoid Biosynthesis